De Novo Triacylglycerol Biosynthesis TG(18:3(6Z,9Z,12Z)/18:3(9Z,12Z,15Z)/20:2(11Z,14Z)) (SMP0033319, PW034221)

Organism: Homo sapiens
Category: Metabolic

Description:
A triglyceride (TG, triacylglycerol, TAG, or triacylglyceride) is an ester derived from glycerol and three fatty acids. Triglycerides are the main constituents of body fat in humans and other animals, as well as vegetable fat. They are also present in the blood to enable the bidirectional transference of adipose fat and blood glucose from the liver, and are a major component of human skin oils. (Wikipedia) De novo biosynthesis of triglycerides is also known as the phosphatidic acid pathway, and it is mainly associated with the liver and adipose tissue. All membrane-localized enzymes are coloured dark green in the image. First, dihydroxyacetone phosphate (or glycerone phosphate) from glycolysis is used by the cytosolic enzyme glycerol-3-phosphate dehydrogenase [NAD(+)] to synthesize sn-glycerol 3-phosphate. Second, the mitochondrial outer membrane enzyme glycerol-3-phosphate acyltransferase esterifies an acyl-group to the sn-1 position of sn-glycerol 3-phosphate to form 1-acyl-sn-glycerol 3-phosphate (lysophosphatidic acid or LPA). The next three steps are localized to the endoplasmic reticulum membrane. The enzyme 1-acyl-sn-glycerol-3-phosphate acyltransferase converts LPA into phosphatidic acid (1,2-diacyl-sn-glycerol 3-phosphate) by esterifying an acyl-group to the sn-2 position of the glycerol backbone. Next, magnesium-dependent phosphatidate phosphatase catalyzes the conversion of phosphatidic acid into diacylglycerol. Last, the enzyme diacylglycerol O-acyltransferase synthesizes triacylglycerol from diacylglycerol and a fatty acyl-CoA.

Reactions:
1. NADH + Dihydroxyacetone phosphate + Hydrogen Ion => NAD + Glycerol 3-phosphate; catalyst: Glycerol-3-phosphate dehydrogenase [NAD(+)], cytoplasmic (GPD1)
2. gamma-Linolenoyl-CoA + Glycerol 3-phosphate => Coenzyme A + LPA(18:3(6Z,9Z,12Z)/0:0); catalyst: Glycerol-3-phosphate acyltransferase 1, mitochondrial (GPAM)
3. alpha-Linolenoyl-CoA + LPA(18:3(6Z,9Z,12Z)/0:0) => Coenzyme A + PA(18:3(6Z,9Z,12Z)/18:3(9Z,12Z,15Z)); catalyst: 1-acyl-sn-glycerol-3-phosphate acyltransferase alpha (AGPAT1)
4. Water + PA(18:3(6Z,9Z,12Z)/18:3(9Z,12Z,15Z)) => DG(18:3(6Z,9Z,12Z)/18:3(9Z,12Z,15Z)/0:0) + Phosphate; catalyst: Phosphatidate phosphatase LPIN1 (LPIN1)
5. DG(18:3(6Z,9Z,12Z)/18:3(9Z,12Z,15Z)/0:0) + Eicosadienoyl-CoA => Coenzyme A + TG(18:3(6Z,9Z,12Z)/18:3(9Z,12Z,15Z)/20:2(11Z,14Z)); catalyst: Diacylglycerol O-acyltransferase 1 (DGAT1)

Linked pathways:
Glycolysis via Dihydroxyacetone phosphate

Proteins:
Glycerol-3-phosphate acyltransferase 1, mitochondrial (GPAM, Q9HCL2); Glycerol-3-phosphate dehydrogenase [NAD(+)], cytoplasmic (GPD1, P21695); 1-acyl-sn-glycerol-3-phosphate acyltransferase alpha (AGPAT1, Q99943); Diacylglycerol O-acyltransferase 1 (DGAT1, O75907); Phosphatidate phosphatase LPIN1 (LPIN1, Q14693)

Metabolites:
Coenzyme A; DG(18:3(6Z,9Z,12Z)/18:3(9Z,12Z,15Z)/0:0); Dihydroxyacetone phosphate; Eicosadienoyl-CoA; Glycerol 3-phosphate; Hydrogen Ion; LPA(18:3(6Z,9Z,12Z)/0:0); NAD; NADH; PA(18:3(6Z,9Z,12Z)/18:3(9Z,12Z,15Z)); Phosphate; TG(18:3(6Z,9Z,12Z)/18:3(9Z,12Z,15Z)/20:2(11Z,14Z)); Water; alpha-Linolenoyl-CoA; gamma-Linolenoyl-CoA

References:
PMID 18238778, PMID 21873652, PMID 16214399, PMID 8944226, PMID 24549054, PMID 7772607, PMID 14702039, PMID 17974005